Cardiolipin Biosynthesis CL(8:0/12:0/a-13:0/25:0) (SMP0305132)

Organism: Mus musculus
Category: Metabolite Pathway / Metabolic

Description
Cardiolipin (CL) is an important component of the inner mitochondrial membrane where it constitutes about 20% of the total lipid composition. It is essential for the optimal function of numerous enzymes that are involved in mitochondrial energy metabolism (Wikipedia). Cardiolipin biosynthesis occurs mainly in the mitochondria, but there also exists an alternative synthesis route for CDP-diacylglycerol that takes place in the endoplasmic reticulum. This second route may supplement this pathway. All membrane-localized enzymes are coloured dark green in the image. First, dihydroxyacetone phosphate (or glycerone phosphate) from glycolysis is used by the cytosolic enzyme glycerol-3-phosphate dehydrogenase [NAD(+)] to synthesize sn-glycerol 3-phosphate. Second, the mitochondrial outer membrane enzyme glycerol-3-phosphate acyltransferase esterifies an acyl-group to the sn-1 position of sn-glycerol 3-phosphate to form 1-acyl-sn-glycerol 3-phosphate (lysophosphatidic acid or LPA). Third, the enzyme 1-acyl-sn-glycerol-3-phosphate acyltransferase converts LPA into phosphatidic acid (PA or 1,2-diacyl-sn-glycerol 3-phosphate) by esterifying an acyl-group to the sn-2 position of the glycerol backbone. PA is then transferred to the inner mitochondrial membrane to continue cardiolipin synthesis. Fourth, magnesium-dependent phosphatidate cytidylyltransferase catalyzes the conversion of PA into CDP-diacylglycerol. Fifth, CDP-diacylglycerol--glycerol-3-phosphate 3-phosphatidyltransferase synthesizes phosphatidylglycerophosphate (PGP). Sixth, phosphatidylglycerophosphatase and protein-tyrosine phosphatase dephosphorylates PGP to form phosphatidylglycerol (PG). Last, cardiolipin synthase catalyzes the synthesis of cardiolipin by transferring a phosphatidyl group from a second CDP-diacylglycerol to PG. It requires a divalent metal cation cofactor.

References
PMID 3027100, PMID 3755721, PMID 3015943, PMID 1721057, PMID 16682971, PMID 16141072